Model Exported from COBRA Toolbox (Chao-NNU/Pan-genome-sacle-metabolic-model-of-Aspergillus): genome-scale metabolic model of Aspergillus fumigatus
File Aspergillus_fumigatus_D141.xml in the GitHub repository Chao-NNU/Pan-genome-sacle-metabolic-model-of-Aspergillus.

The model has 1925 reactions, 1459 metabolites and 553 genes. Metabolites by compartment: cytosol 680, mitochondrion 271, extracellular 267, peroxisome 158, endoplasmic reticulum 65, lipid particle 14, nucleus 4.
The model file names no subsystems; reactions are grouped by the subsystem or pathway that their identifiers have in BiGG, VMH, KEGG or MetaCyc, so a group may be only a fragment of its pathway.

Subsystems (reactions, genes):
- Reactions with no subsystem: 1224, 545
- Transport: 432, 13
- Exchange and demand reactions: 269, 0

Biomass reaction BIOMASS - artificial: 0.253 (1->3)-beta-D-glucan 1 g [cytosol] + 0.048 ash 1 g [cytosol] + 60 ATP(4-) [cytosol] + 0.0001 biotinate [cytosol] + 0.01 chitin 1 g [cytosol] + 0.0001 coenzyme A(4-) [cytosol] + 0.005 DNA 1 g [cytosol] + 0.0001 ferricytochrome c [cytosol] + 0.0001 ferrocytochrome c [cytosol] + 0.1 glycogen 1 g [cytosol] + 60 water [cytosol] + 0.07 mannan 1 g [cytosol] + 0.04 phospholipid 1 g [cytosol] + 0.4 protein [cytosol] + 0.0001 ubiquinone-6 [mitochondrion] + 0.0001 retinoate [cytosol] + 0.0001 riboflavin(1-) [cytosol] + 0.058 RNA 1 g [cytosol] + 0.001 sterol [endoplasmic reticulum] + 0.0001 (6S)-5,6,7,8-tetrahydrofolate [cytosol] + 0.0001 thiamine(+) triphosphate(4-) [cytosol] + 0.015 Trehalose 1 g [cytosol] => 60 ADP(3-) [cytosol] + biomass 1 gDCW [cytosol] + 60 H+ [cytosol] + 60 hydrogenphosphate [cytosol]